# Sulfur cycle - Thermoleptolyngbya sichuanensis
KEGG pathway theu01320
Organism: Thermoleptolyngbya sichuanensis (Prokaryotes > Bacteria > Cyanobacteriota > Thermoleptolyngbya)
The steps and any description are KEGG's general ones. This genome's genes are matched to them by orthology.
Class: Pathway map

[Assimilatory sulfate reduction, sulfate => H2S (module M00176, complete in this genome)]
(1) Sulfate => Adenylyl sulfate. ATP + Sulfate <=> Diphosphate + Adenylyl sulfate (R00529, EC 2.7.7.4). Catalysed by sulfate adenylyltransferase: sat (HPC62_03155).
(2) Adenylyl sulfate => 3'-Phosphoadenylyl sulfate. ATP + Adenylyl sulfate <=> ADP + 3'-Phosphoadenylyl sulfate (R00509, EC 2.7.1.25). Catalysed by adenylylsulfate kinase: cysC (HPC62_13710).
(3) 3'-Phosphoadenylyl sulfate => Sulfite. Thioredoxin + 3'-Phosphoadenylyl sulfate <=> Thioredoxin disulfide + Sulfite + Adenosine 3',5'-bisphosphate (R02021, EC 1.8.4.8). Catalysed by phosphoadenosine phosphosulfate reductase: cysH (HPC62_00670).
(4) Sulfite => Hydrogen sulfide. Hydrogen sulfide + 6 Oxidized ferredoxin + 3 H2O <=> Sulfite + 6 Reduced ferredoxin + 6 H+ (R00859, EC 1.8.7.1). Catalysed by sulfite reductase (ferredoxin): sir (HPC62_22370).

[Further reactions]
* Hydrogen sulfide => L-Cysteine. O-Acetyl-L-serine + Hydrogen sulfide <=> L-Cysteine + Acetate (R00897, EC 2.5.1.47). Catalysed by cysteine synthase: HPC62_04990, cysK (HPC62_22500).

[Modules complete in this genome]
* Cysteine biosynthesis, serine => cysteine (M00021)
* Assimilatory sulfate reduction, sulfate => H2S (M00176)
